A KEGG organism pathway
Organism: Halomonas sp. RT37
Derived from the reference map by orthology, which does not show that the pathway is active here.
Only part of this genome's gene assignments is listed here.

[Reactions]
- D-Ribose 5-phosphate <=> D-Ribulose 5-phosphate (R01056, EC 5.3.1.6). Catalysed by ribose 5-phosphate isomerase A: rpiA (NFG58_00140).
- Phosphoenolpyruvate => Oxaloacetate. Orthophosphate + Oxaloacetate <=> H2O + Phosphoenolpyruvate + CO2 (R00345, EC 4.1.1.31). Catalysed by phosphoenolpyruvate carboxylase: ppc (NFG58_08065).

Name of this pathway: Carbon fixation in photosynthetic organisms - Halomonas sp. RT37
KEGG pathway hart00710
Class: Metabolism > Energy metabolism
